Leaf427 (apachecolab/GEM-Generation-Pipeline): Heme synthesis
Organism: an organism or community that the file does not name
9 reactions and 8 genes.

1. Glutamate-1-semialdehyde aminotransferase, EC 5.4.3.8
   L-Glutamate 1-semialdehyde <=> 5-Amino-4-oxopentanoate  (cytosol)
   Rhea 14265, 14266; KEGG R02272; MetaNetX MNXR99850

2. Porphobilinogen synthase, EC 4.2.1.24
   2 5-Amino-4-oxopentanoate => 2 H_2O + H+ + Porphobilinogen  (cytosol)
   Genes: WP_056690464.1
   Rhea 24064, 24065; KEGG R00036; MetaNetX MNXR103095

3. Heme O synthase, EC 2.5.1.-
   Farnesyl diphosphate + H_2O + Protoheme => Heme O C49H56FeN4O5 + Diphosphate  (cytosol)
   Genes: WP_056694883.1
   Rhea 28070, 28071; KEGG R07411; MetaNetX MNXR115959

4. Hydroxymethylbilane synthase, EC 2.5.1.61, 4.3.1.8
   H_2O + 4 Porphobilinogen => Hydroxymethylbilane + 4 Ammonium  (cytosol)
   Genes: WP_056695111.1
   Rhea 13185, 13186; KEGG R00084; MetaNetX MNXR100658

5. Uroporphyrinogen-III synthase, EC 4.2.1.75
   Hydroxymethylbilane => H_2O + Uroporphyrinogen III  (cytosol)
   Rhea 18965, 18966; KEGG R03165; MetaNetX MNXR105139

6. Uroporphyrinogen decarboxylase (uroporphyrinogen III), EC 4.1.1.37
   4 H+ + Uroporphyrinogen III => 4 CO_2 + Coproporphyrinogen III  (cytosol)
   Genes: WP_056692609.1
   Rhea 19865, 19866; KEGG R03197; MetaNetX MNXR105140

7. Coproporphyrinogen oxidase (O2 required), EC 1.3.3.3
   Coproporphyrinogen III + 2 H+ + O_2 => 2 CO_2 + 2 H_2O + Protoporphyrinogen IX  (cytosol)
   Genes: WP_056689621.1
   Rhea 18257, 18258; KEGG R03220; MetaNetX MNXR96880

8. Protoporphyrinogen oxidase (aerobic), EC 1.3.3.4
   1.5 O_2 + Protoporphyrinogen IX => 3 H_2O + Protoporphyrin  (cytosol)
   Genes: WP_056692606.1 or WP_082537330.1
   MetaNetX MNXR146109

9. Ferrochelatase, EC 4.99.1.1
   Iron (II) + Protoporphyrin => 2 H+ + Protoheme  (cytosol)
   Genes: WP_056697699.1
   Rhea 22584, 22585; KEGG R00310; MetaNetX MNXR99471

Genes: WP_056689621.1, WP_056697699.1, WP_056694883.1, WP_056695111.1, WP_056690464.1, WP_056692606.1, WP_082537330.1, WP_056692609.1